Cardiolipin Biosynthesis CL(18:1(11Z)/18:0/18:1(9Z)/18:1(9Z)) (SMP0093981, PW095002)

Organism: Rattus norvegicus
Category: Metabolic

Description
Cardiolipin (CL) is an important component of the inner mitochondrial membrane where it constitutes about 20% of the total lipid composition. It is essential for the optimal function of numerous enzymes that are involved in mitochondrial energy metabolism (Wikipedia). Cardiolipin biosynthesis occurs mainly in the mitochondria, but there also exists an alternative synthesis route for CDP-diacylglycerol that takes place in the endoplasmic reticulum. This second route may supplement this pathway. All membrane-localized enzymes are coloured dark green in the image. First, dihydroxyacetone phosphate (or glycerone phosphate) from glycolysis is used by the cytosolic enzyme glycerol-3-phosphate dehydrogenase [NAD(+)] to synthesize sn-glycerol 3-phosphate. Second, the mitochondrial outer membrane enzyme glycerol-3-phosphate acyltransferase esterifies an acyl-group to the sn-1 position of sn-glycerol 3-phosphate to form 1-acyl-sn-glycerol 3-phosphate (lysophosphatidic acid or LPA). Third, the enzyme 1-acyl-sn-glycerol-3-phosphate acyltransferase converts LPA into phosphatidic acid (PA or 1,2-diacyl-sn-glycerol 3-phosphate) by esterifying an acyl-group to the sn-2 position of the glycerol backbone. PA is then transferred to the inner mitochondrial membrane to continue cardiolipin synthesis. Fourth, magnesium-dependent phosphatidate cytidylyltransferase catalyzes the conversion of PA into CDP-diacylglycerol. Fifth, CDP-diacylglycerol--glycerol-3-phosphate 3-phosphatidyltransferase synthesizes phosphatidylglycerophosphate (PGP). Sixth, phosphatidylglycerophosphatase and protein-tyrosine phosphatase dephosphorylates PGP to form phosphatidylglycerol (PG). Last, cardiolipin synthase catalyzes the synthesis of cardiolipin by transferring a phosphatidyl group from a second CDP-diacylglycerol to PG. It requires a divalent metal cation cofactor.

Steps
1. NADH + Dihydroxyacetone phosphate + Hydrogen Ion => NAD + Glycerol 3-phosphate; catalyst: Glycerol-3-phosphate dehydrogenase [NAD(+)], cytoplasmic (Gpd1l)
2. Glycerol 3-phosphate + cis-Vaccenoyl-CoA => Coenzyme A + LPA(18:1(11Z)/0:0); catalyst: Glycerol-3-phosphate acyltransferase 2, mitochondrial (Gpat2)
3. Stearoyl-CoA + LPA(18:1(11Z)/0:0) => Coenzyme A + PA(18:1(11Z)/18:0); catalyst: 1-acylglycerol-3-phosphate O-acyltransferase 1
4. Transport: PA(18:1(11Z)/18:0) [Mitochondrial Outer Membrane] => PA(18:1(11Z)/18:0) [Mitochondrial Inner Membrane]
5. Cytidine triphosphate + PA(18:1(11Z)/18:0) => CDP-DG(18:1(11Z)/18:0) + Pyrophosphate; catalyst: Phosphatidate cytidylyltransferase (Cds2); EC 2.7.7.41
6. CDP-DG(18:1(11Z)/18:0) + Glycerol 3-phosphate => Cytidine monophosphate + PGP(18:1(11Z)/18:0); catalyst: CDP-diacylglycerol--glycerol-3-phosphate 3-phosphatidyltransferase (Pgs1); EC 2.7.8.5
7. Water + PGP(18:1(11Z)/18:0) => Phosphate + PG(18:1(11Z)/18:0); catalyst: Phosphatidylglycerophosphatase and protein-tyrosine phosphatase 1 (Ptpmt1)
8. CDP-DG(18:1(9Z)/18:1(9Z)) + PG(18:1(11Z)/18:0) => Cytidine monophosphate + CL(18:1(11Z)/18:0/18:1(9Z)/18:1(9Z)); catalyst: Cardiolipin synthase (CMP-forming) (Crls1)

Linked pathways
Glycolysis via Dihydroxyacetone phosphate

Proteins
Phosphatidate cytidylyltransferase (Cds2, G3V8W2); Phosphatidylglycerophosphatase and protein-tyrosine phosphatase 1 (Ptpmt1, G3V7B6); CDP-diacylglycerol--glycerol-3-phosphate 3-phosphatidyltransferase (Pgs1, D4A5W8); Cardiolipin synthase (CMP-forming) (Crls1, Q5U2V5); Glycerol-3-phosphate dehydrogenase [NAD(+)] (Gpd1l, D3ZAP9); Glycerol-3-phosphate acyltransferase 2, mitochondrial (Gpat2, D3ZI76); 1-acylglycerol-3-phosphate O-acyltransferase 1

Metabolites
CDP-DG(18:1(11Z)/18:0); CDP-DG(18:1(9Z)/18:1(9Z)); CL(18:1(11Z)/18:0/18:1(9Z)/18:1(9Z)); Coenzyme A; Cytidine monophosphate; Cytidine triphosphate; Dihydroxyacetone phosphate; Glycerol 3-phosphate; Hydrogen Ion; LPA(18:1(11Z)/0:0); NAD; NADH; PA(18:1(11Z)/18:0); PG(18:1(11Z)/18:0); PGP(18:1(11Z)/18:0); Phosphate; Pyrophosphate; Stearoyl-CoA; Water; cis-Vaccenoyl-CoA